One subsystem of W296_S350.asm1 (Gibbons-Lab/2023_cdiff_venturelli), a genome-scale metabolic model of an organism or community that the file does not name: 7 reactions and 5 genes.
The model file names no subsystems; reactions are grouped by the subsystem or pathway that their identifiers have in BiGG, VMH, KEGG or MetaCyc, so a group may be only a fragment of its pathway.

1. Lipoate-ATP adenylate transferase
   ATP + H+ + Lipoate → Lipoyl-AMP + Diphosphate  (cytosol)
   Genes: W296_S350_k141_3_8

2. Staphyloferrin A Mediated Iron Acquisition
   Fe2+ + Staphyloferrin A ⇌ Iron bound extracellular staphyloferrin A  (extracellular space)
   Genes: W296_S350_k141_1_205

3. Staphyloferrin B Mediated Iron Acquisition
   Fe2+ + Staphyloferrin B ⇌ Iron bound extracellular staphyloferrin B  (extracellular space)
   Genes: W296_S350_k141_1_205

4. O-succinylbenzoate-CoA ligase
   ATP + CoA + O-Succinylbenzoate → AMP + Diphosphate + O-Succinylbenzoyl-CoA  (cytosol)

5. Hydrogen peroxide reductase (thioredoxin), EC 1.11.1.15, 1.11.1.16
   Hydrogen peroxide + Reduced thioredoxin → 2 H2O + Oxidized thioredoxin  (cytosol)
   Genes: W296_S350_k141_1_170 or W296_S350_k141_50_2

6. GcvH-L complex ADP ribosylation
   N-Lipoyl gcvh-L protein + NAD+ → N-Lipoyl ADP-ribose gcvh-L protein + Nicotinamide  (cytosol)

7. GcvH-L complex reverse ADP ribosylation
   N-Lipoyl ADP-ribose gcvh-L protein + H2O → ADPribose + N-Lipoyl gcvh-L protein + H+  (cytosol)
   Genes: W296_S350_k141_139_10

Genes: W296_S350_k141_139_10, W296_S350_k141_3_8, W296_S350_k141_1_205, W296_S350_k141_1_170, W296_S350_k141_50_2

Subsystem: Cofactor and Prosthetic Group Metabolism